One subsystem of AGORA2 Klebsiella pneumoniae 500 1420, a genome-scale metabolic model of Klebsiella pneumoniae 500 1420, version 2.01: 24 reactions and 33 genes.
Reactions are grouped by the subsystem they have in other AGORA2 strains.

1. L-aspartate oxidase, EC 1.4.3.16
   L-aspartate + H2O + O2 → Hydrogen peroxide + Ammonium + Oxaloacetate  (cytoplasm)
   Genes: WP_002914076.1 or J052_RS06435 or WP_004152217.1
   MetaNetX MNXR81763

2. L-aspartate oxidase, EC 1.4.3.16
   L-aspartate + NAD+ → 2 H+ + Iminoaspartate + NADH  (cytoplasm)
   Genes: WP_004151778.1
   MetaNetX MNXR68417

3. quinolinate synthase, EC 4.1.99.-
   Dihydroxyacetone phosphate + Iminoaspartate → 2 H2O + phosphate + quinolinate(2-)  (cytoplasm)
   Genes: WP_002895074.1 or J052_RS18280
   MetaNetX MNXR84092

4. Nicotinate-Nucleotide Diphosphorylase (Carboxylating), EC 2.4.2.19
   2 H+ + 5-Phospho-alpha-D-ribose 1-diphosphate + quinolinate(2-) → CO2 + Nicotinate D-ribonucleotide + Diphosphate  (cytoplasm)
   Genes: J052_RS22165 or WP_002889733.1
   Rhea 12736; KEGG R03348; MetaNetX MNXR101980

5. Nicotinate-Nucleotide Adenylyltransferase, EC 2.7.7.1, 2.7.7.18
   ATP + H+ + Nicotinate D-ribonucleotide → Deamino-NAD+ + Diphosphate  (cytoplasm)
   Genes: J052_RS18740 or J052_RS18740
   Rhea 22863; KEGG R03005; MetaNetX MNXR101978

6. NAD synthase (nh3), EC 6.3.1.5, 6.3.5.1
   ATP + Deamino-NAD+ + Ammonium → AMP + H+ + NAD+ + Diphosphate  (cytoplasm)
   Genes: J052_RS15385 or WP_004185139.1
   Rhea 21191; KEGG R00189; MetaNetX MNXR101897

7. NAD Synthase (Glutamine-Hydrolysing), EC 6.3.5.1
   ATP + Deamino-NAD+ + L-glutamine + H2O → AMP + L-glutamate + H+ + NAD+ + Diphosphate  (cytoplasm)
   Genes: WP_004185139.1
   Rhea 24387; KEGG R00257; MetaNetX MNXR97678

8. Deamino-NAD+ Nucleotidohydrolase, EC 3.6.1.9
   Deamino-NAD+ + H2O ⇌ AMP + 2 H+ + Nicotinate D-ribonucleotide  (cytoplasm)
   Genes: WP_004198440.1

9. Nicotinate-nucleotide dimethylbenzimidazole phosphoribosyltransferase, EC 2.4.2.21
   5,6-Dimethylbenzimidazole + Nicotinate D-ribonucleotide → N1-(5-Phospho-alpha-D-ribosyl)-5,6-dimethylbenzimidazole + H+ + Nicotinate  (cytoplasm)
   Genes: WP_004151493.1 or J052_RS05115 or WP_004151088.1 or J052_RS08690
   MetaNetX MNXR3837

10. NAPRTase, EC 2.4.2.11
   H+ + Nicotinate + 5-Phospho-alpha-D-ribose 1-diphosphate → Nicotinate D-ribonucleotide + Diphosphate  (cytoplasm)
   Genes: J052_RS16985 or WP_002898217.1
   MetaNetX MNXR101910

11. Nicotinate D-Ribonucleotide Phosphohydrolase, EC 3.1.3.-, 3.1.3.5
   H2O + Nicotinate D-ribonucleotide → Nicotinate D-ribonucleoside + phosphate  (cytoplasm)
   Genes: J052_RS26110 or J052_RS20265
   Rhea 30938; KEGG R03346; MetaNetX MNXR102027

12. nucleotide phosphatase, EC 2.4.2.1
   H+ + Nicotinate + alpha-D-Ribose 1-phosphate ⇌ Nicotinate D-ribonucleoside + phosphate  (cytoplasm)
   Genes: J052_RS22845 or WP_002887789.1
   MetaNetX MNXR3856

13. L-aspartate oxidase, EC 1.4.3.16
   L-aspartate + Fumarate → H+ + Iminoaspartate + Succinate  (cytoplasm)

14. L-aspartate oxidase, EC 1.4.3.16
   L-aspartate + O2 → Hydrogen peroxide + H+ + Iminoaspartate  (cytoplasm)
   Genes: J052_RS06435 or WP_004152217.1 or WP_002914076.1
   MetaNetX MNXR81767

15. L-aspartate:nad[c]P+ oxidoreductase (deaminating), EC 1.4.1.21
   L-aspartate + NADP+ → 2 H+ + Iminoaspartate + NADPH  (cytoplasm)
   Genes: WP_004151778.1
   MetaNetX MNXR75066

16. NAD diphosphatase, EC 3.6.1.22, 3.6.1.9
   H2O + NAD+ → AMP + 2 H+ + NMN  (cytoplasm)
   Genes: WP_004198440.1

17. nicotinamide-nucleotide adenylyltransferase, EC 2.7.7.1, 2.7.7.18
   ATP + H+ + NMN → NAD+ + Diphosphate  (cytoplasm)
   Genes: J052_RS22820 or J052_RS18740
   Rhea 21363; KEGG R00137; MetaNetX MNXR95841

18. NMN phosphatase, EC 3.1.3.2
   ADP + H+ + NMN → ATP + N-Ribosylnicotinamide  (cytoplasm)
   Genes: J052_RS22820 or J052_RS22660
   MetaNetX MNXR4644

19. Purine-Nucleoside Phosphorylase, EC 2.4.2.-, 2.4.2.1
   phosphate + N-Ribosylnicotinamide ⇌ H+ + Nicotinamide + alpha-D-Ribose 1-phosphate  (cytoplasm)
   Genes: J052_RS22845 or WP_002887789.1
   KEGG R02294; MetaNetX MNXR103048

20. nicotinamidase, EC 3.5.1.19
   H2O + Nicotinamide → Nicotinate + Ammonium  (cytoplasm)
   Genes: J052_RS15535 or WP_002898927.1
   MetaNetX MNXR83458

21. NAD Kinase, EC 2.7.1.23
   ATP + NAD+ → ADP + H+ + NADP+  (cytoplasm)
   Genes: J052_RS06235
   Rhea 18632; KEGG R00104; MetaNetX MNXR101882

22. NAD kinase (dTTP), EC 2.7.1.23
   dTTP + NAD+ → dTDP + H+ + NADP+  (cytoplasm)
   Genes: J052_RS06235
   MetaNetX MNXR94325

23. NADP phosphatase, EC 3.1.3.-, 3.1.3.1, 3.1.3.2
   H2O + NADP+ → NAD+ + phosphate  (cytoplasm)
   Genes: WP_002911505.1

24. NAD(P) transhydrogenase (B-specific), EC 1.6.1.1
   NAD+ + NADPH ⇌ NADH + NADP+  (cytoplasm)
   Genes: J052_RS26035 or WP_002883016.1 or J052_RS13860 or WP_002903386.1 or J052_RS13855
   MetaNetX MNXR3771

Subsystem: NAD metabolism